A KEGG organism pathway
Organism: Listeria monocytogenes serotype 4b LL195 (Prokaryotes > Bacteria > Bacilli > Listeria)
Derived from the reference map by orthology, which does not show that the pathway is active here.

## Reaction sequence 1
(1) L-Glutamate => N-Acetyl-L-glutamate. Acetyl-CoA + L-Glutamate <=> CoA + N-Acetyl-L-glutamate (R00259, EC 2.3.1.1). Catalysed by glutamate N-acetyltransferase / amino-acid N-acetyltransferase: argJ (BN389_16150).
(2) N-Acetyl-L-glutamate => N-Acetyl-L-glutamate 5-phosphate. ATP + N-Acetyl-L-glutamate <=> ADP + N-Acetyl-L-glutamate 5-phosphate (R02649, EC 2.7.2.8). Catalysed by acetylglutamate kinase: argB (BN389_16140).
(3) N-Acetyl-L-glutamate 5-phosphate => N-Acetyl-L-glutamate 5-semialdehyde. N-Acetyl-L-glutamate 5-semialdehyde + Orthophosphate + NADP+ <=> N-Acetyl-L-glutamate 5-phosphate + NADPH + H+ (R03443, EC 1.2.1.38). Catalysed by N-acetyl-gamma-glutamyl-phosphate reductase: argC (BN389_16160).
(4) N-Acetyl-L-glutamate 5-semialdehyde => N-Acetylornithine. N-Acetylornithine + 2-Oxoglutarate <=> N-Acetyl-L-glutamate 5-semialdehyde + L-Glutamate (R02283, EC 2.6.1.11). Catalysed by acetylornithine/N-succinyldiaminopimelate aminotransferase: argD (BN389_16130).
(5) N-Acetylornithine <=> L-Ornithine. N-Acetylornithine + L-Glutamate <=> L-Ornithine + N-Acetyl-L-glutamate (R02282, EC 2.3.1.35). Catalysed by glutamate N-acetyltransferase / amino-acid N-acetyltransferase: argJ.

## Reaction sequence 2
(1) Carbamoyl phosphate + L-Ornithine => L-Citrulline. Carbamoyl phosphate + L-Ornithine <=> Orthophosphate + L-Citrulline (R01398, EC 2.1.3.3). Catalysed by ornithine carbamoyltransferase: argF (BN389_16120).
(2) L-Citrulline + L-Aspartate => N-(L-Arginino)succinate. ATP + L-Citrulline + L-Aspartate <=> AMP + Diphosphate + N-(L-Arginino)succinate (R01954, EC 6.3.4.5). Catalysed by argininosuccinate synthase: argG (BN389_21190).
(3) N-(L-Arginino)succinate => L-Arginine + Fumarate. N-(L-Arginino)succinate <=> Fumarate + L-Arginine (R01086, EC 4.3.2.1). Catalysed by argininosuccinate lyase: argH (BN389_21200).

## Reaction sequence 3 (genes listed for only part of it)
(1) Ammonia => L-Glutamine. ATP + L-Glutamate + Ammonia <=> ADP + Orthophosphate + L-Glutamine (R00253, EC 6.3.1.2). Catalysed by glutamine synthetase: glnA (BN389_13230).
(2) L-Glutamine => Carbamoyl phosphate. 2 ATP + L-Glutamine + HCO3- + H2O <=> 2 ADP + Orthophosphate + L-Glutamate + Carbamoyl phosphate (R00575, EC 6.3.5.5). Catalysed by carbamoyl-phosphate synthase large subunit: carB (BN389_18600); carbamoyl-phosphate synthase small subunit: carA (BN389_18610).
(3) Carbamoyl phosphate => L-Citrulline. Reaction R01398 (argF), as in step 1 of reaction sequence 2.
(4) L-Citrulline => N-(L-Arginino)succinate. Reaction R01954 (argG), as in step 2 of reaction sequence 2.
(5) N-(L-Arginino)succinate => L-Arginine. Reaction R01086 (argH), as in step 3 of reaction sequence 2.
(6) L-Arginine => CO2 + Ammonia. Reaction R13308. No gene is listed for this step.

## Further reactions
- Ammonia <=> Carbamoyl phosphate. ATP + Ammonia + HCO3- <=> ADP + Carbamoyl phosphate + H2O (R00150, EC 2.7.2.2). Catalysed by carbamate kinase: arcC (BN389_00490).
- L-Glutamate <=> Ammonia. L-Glutamate + NADP+ + H2O <=> 2-Oxoglutarate + Ammonia + NADPH + H+ (R00248, EC 1.4.1.4). Catalysed by glutamate dehydrogenase (NADP+): gdh (BN389_05970).
- L-Arginine <=> L-Citrulline. L-Arginine + H2O <=> L-Citrulline + Ammonia (R00552, EC 3.5.3.6). Catalysed by arginine deiminase: arcA (BN389_00530).
- L-Glutamine => Ammonia. L-Glutamine + H2O <=> L-Glutamate + Ammonia (R00256, EC 3.5.1.2, 6.3.5.5). Catalysed by carbamoyl-phosphate synthase large subunit: carB; carbamoyl-phosphate synthase small subunit: carA; phosphoribosylformylglycinamidine synthase subunit PurQ / glutaminase: purQ (BN389_17970).
- 2-Oxoglutarate => L-Glutamate. L-Aspartate + 2-Oxoglutarate <=> Oxaloacetate + L-Glutamate (R00355, EC 2.6.1.1). Catalysed by aspartate aminotransferase: BN389_19220.

Name of this pathway: Arginine biosynthesis - Listeria monocytogenes serotype 4b LL195
KEGG pathway lmog00220
Class: Metabolism > Amino acid metabolism

## Modules complete in this genome
- Ornithine biosynthesis, glutamate => ornithine (M00028)
- Arginine biosynthesis, ornithine => arginine (M00844)
